Taurine and hypotaurine metabolism in Francisella tularensis subsp. novicida
Subsystem of 264.27 (emmamglass/PATHGENN), a genome-scale metabolic model of Francisella tularensis subsp. novicida. It holds 5 reactions and 5 genes.
The model file names no subsystems; reactions are grouped by the subsystem or pathway that their identifiers have in BiGG, VMH, KEGG or MetaCyc, so a group may be only a fragment of its pathway.
Gene identifiers with a prefix, such as fto:X557_00085, appear to be sequence matches in KEGG and can belong to other species.

1. Acetate Kinase (Ec:2.7.2.1), EC 2.7.2.15
   Acetate + ATP <-> Acetylphosphate + ADP  (cytosol)
   Genes: fto:X557_00085 or achr:C2U31_11105

2. Acetyl-Coa:Phosphate Acetyltransferase, EC 2.3.1.8
   Phosphate + Acetyl-CoA <-> CoA + Acetylphosphate  (cytosol)
   Genes: ftn:FTN_0126

3. 3-Sulfino-L-alanine carboxy-lyase, EC 4.1.1.15, 4.1.1.29
   H+ + 3-Sulfinoalanine -> Hypotaurine + CO2  (cytosol)
   Genes: fcf:FNFX1_1742

4. 3-Sulfo-L-Alanine Carboxy-Lyase (Taurine-Forming), EC 4.1.1.-, 4.1.1.15, 4.1.1.29
   H+ + L-Cysteate -> CO2 + Taurine  (cytosol)
   Genes: fcf:FNFX1_1742

5. (5-L-Glutamyl)-Peptide:Taurine 5-Glutamyltransferase, EC 2.3.2.2
   (5-L-Glutamyl)-peptide + Taurine <-> 5-Glutamyl-taurine + Peptide  (cytosol)
   Genes: fcf:FNFX1_1207

Genes: fto:X557_00085, achr:C2U31_11105, fcf:FNFX1_1742, ftn:FTN_0126, fcf:FNFX1_1207